# Cardiolipin Biosynthesis CL(8:0/i-12:0/a-15:0/18:0) (SMP0429204)

Organism: Mus musculus
Category: Metabolite Pathway / Metabolic

## Summary
Cardiolipin (CL) is an important component of the inner mitochondrial membrane where it constitutes about 20% of the total lipid composition. It is essential for the optimal function of numerous enzymes that are involved in mitochondrial energy metabolism (Wikipedia). Cardiolipin biosynthesis occurs mainly in the mitochondria, but there also exists an alternative synthesis route for CDP-diacylglycerol that takes place in the endoplasmic reticulum. This second route may supplement this pathway. All membrane-localized enzymes are coloured dark green in the image. First, dihydroxyacetone phosphate (or glycerone phosphate) from glycolysis is used by the cytosolic enzyme glycerol-3-phosphate dehydrogenase [NAD(+)] to synthesize sn-glycerol 3-phosphate. Second, the mitochondrial outer membrane enzyme glycerol-3-phosphate acyltransferase esterifies an acyl-group to the sn-1 position of sn-glycerol 3-phosphate to form 1-acyl-sn-glycerol 3-phosphate (lysophosphatidic acid or LPA). Third, the enzyme 1-acyl-sn-glycerol-3-phosphate acyltransferase converts LPA into phosphatidic acid (PA or 1,2-diacyl-sn-glycerol 3-phosphate) by esterifying an acyl-group to the sn-2 position of the glycerol backbone. PA is then transferred to the inner mitochondrial membrane to continue cardiolipin synthesis. Fourth, magnesium-dependent phosphatidate cytidylyltransferase catalyzes the conversion of PA into CDP-diacylglycerol. Fifth, CDP-diacylglycerol--glycerol-3-phosphate 3-phosphatidyltransferase synthesizes phosphatidylglycerophosphate (PGP). Sixth, phosphatidylglycerophosphatase and protein-tyrosine phosphatase dephosphorylates PGP to form phosphatidylglycerol (PG). Last, cardiolipin synthase catalyzes the synthesis of cardiolipin by transferring a phosphatidyl group from a second CDP-diacylglycerol to PG. It requires a divalent metal cation cofactor.

## Reactions among these elements
1. Dihydroxyacetone phosphate + NADH => Glycerol 3-phosphate + NAD; enzyme: Glycerol-3-phosphate dehydrogenase [NAD(+)], cytoplasmic (Gpd1)
2. Octanoyl-CoA + Glycerol 3-phosphate => Coenzyme A + LysoPA(8:0/0:0); enzyme: Glycerol-3-phosphate acyltransferase (Gpam)
3. LysoPA(8:0/0:0) + Isododecanoyl-CoA => Coenzyme A + PA(8:0/i-12:0); enzyme: 1-Acyl-sn-glycerol-3-phosphate acyltransferase epsilon

## Proteins
Glycerol-3-phosphate dehydrogenase [NAD(+)], cytoplasmic (Gpd1, P13707); Glycerol-3-phosphate dehydrogenase [NAD(+)], cytoplasmic (Gpd1, Q5DTS5); 1-Acyl-sn-glycerol-3-phosphate acyltransferase epsilon (Agpat5, Q9D1E8); 1-acyl-sn-glycerol-3-phosphate acyltransferase epsilon (Agpat5, Q8CGN6); Phosphatidate cytidylyltransferase 2 (Cds2, Q99L43); Phosphatidate cytidylyltransferase 2 (Cds2, Q6NSU1); CDP-diacylglycerol--glycerol-3-phosphate 3-phosphatidyltransferase, mitochondrial (Pgs1, Q8BHF7); CDP-diacylglycerol--glycerol-3-phosphate 3-phosphatidyltransferase, mitochondrial (Pgs1, Q8R4R7); Phosphatidylglycerophosphatase and protein-tyrosine phosphatase 1 (Ptpmt1, Q66GT5); Phosphatidylglycerophosphatase and protein-tyrosine phosphatase 1 (Ptpmt1, Q9D622); Glycerol-3-phosphate acyltransferase; Cardiolipin synthase

## Genes in the diagram
Gpam, Crls1

## Metabolites
Coenzyme A; Cytidine monophosphate; Cytidine triphosphate; Dihydroxyacetone phosphate; Glycerol 3-phosphate; Hydrogen Ion; Isododecanoyl-CoA; LysoPA(8:0/0:0); NAD; NADH; Octanoyl-CoA; PA(8:0/i-12:0); PG(16:0/16:0); Phosphate; Pyrophosphate; Water

## References
PMID 3027100, PMID 3755721, PMID 3015943, PMID 1721057, PMID 16682971, PMID 16141072